Pathway: RNA degradation - Bacillus sp. 1s-1
KEGG pathway bacj03018
Organism: Bacillus sp. 1s-1 (Prokaryotes > Bacteria > Bacilli > Bacillus)
Projected from a reference pathway through KEGG orthologs, so not all of it need apply to this organism.
Only part of this genome's gene assignments is listed here.
Class: Genetic Information Processing > Folding, sorting and degradation

Genes:
* pfkA (CJO35_15305): 6-phosphofructokinase 1 [K00850; EC 2.7.1.11]
* pnp (CJO35_09345): polyribonucleotide nucleotidyltransferase [K00962; EC 2.7.7.8]
* eno (CJO35_18200): enolase 1/2/3 [K01689; EC 4.2.1.11]
* rho (CJO35_19655): transcription termination factor Rho [K03628]
* groL (CJO35_03180): chaperonin GroEL [K04077; EC 5.6.1.7]
* rnr (CJO35_18110): ribonuclease R [K12573; EC 3.1.13.1]
* rny (CJO35_09465): ribonucrease Y [K18682; EC 3.1.-.-]
